Gut microbiome atlas model msp_0499: Citrate cycle (TCA cycle)
Organism: [Clostridium] sp. CAG:590 (metagenomic species pangenome msp_0499)
8 reactions.
The model file names no subsystems; reactions are grouped by the subsystem or pathway that their identifiers have in BiGG, VMH, KEGG or MetaCyc, so a group may be only a fragment of its pathway.

1. Oxalosuccinate:NADP+ oxidoreductase (decarboxylating), EC 1.1.1.42
   H+ + Oxalosuccinate => CO2 + 2-Oxoglutarate  (cytosol)

2. 2-oxoglutarate:ferredoxin oxidoreductase (decarboxylating), EC 1.2.7.3
   CoA + 2-Oxoglutarate + 2 Oxidizedferredoxin => CO2 + 2 H+ + Succinyl-CoA + 2 Reducedferredoxin  (cytosol)

3. Pyruvate:carbon-dioxide ligase (ADP-forming), EC 6.4.1.1
   ATP + Pyruvate + H2CO3 <=> ADP + Phosphate + Oxaloacetate + H+  (cytosol)

4. Citrate oxaloacetate-lyase ((pro-3S)-CH2COO- -> acetyl-CoA), EC 2.3.3.1, 2.3.3.3, 4.1.3.7
   H2O + Acetyl-CoA + Oxaloacetate => CoA + H+ + Citrate  (cytosol)

5. citrate hydro-lyase, EC 4.2.1.3, 4.2.1.4
   Citrate <=> H2O + cis-Aconitate  (cytosol)

6. isocitrate hydro-lyase, EC 4.2.1.3
   Isocitrate <=> H2O + cis-Aconitate  (cytosol)

7. (S)-Malate hydro-lyase, EC 4.2.1.2
   L-Malate <=> H2O + Fumarate  (cytosol)

8. Isocitrate:NADP+ oxidoreductase (decarboxylating), EC 1.1.1.42
   NADPH + H+ + Oxalosuccinate => NADP + Isocitrate  (cytosol)